Path2Models BMID000000142201: D-Alanine metabolism
Organism: Thioflavicoccus mobilis 8321
2 reactions and 3 genes.
The model assigns no subsystems; reactions are grouped by the KEGG pathway of their KEGG reaction, so a group may be only a fragment of its pathway. Arrows are two-way because the pipeline did not curate directions.

1. D-alanine:D-alanine ligase (ADP-forming), EC 6.3.2.4
   H(+) + D-alanyl-D-alanine + ADP + phosphate ⇌ 2 D-alanine zwitterion + ATP  (intracellular)
   Genes: Thimo_3108 or Thimo_3711

2. alanine racemase, EC 5.1.1.1
   D-alanine zwitterion ⇌ L-alanine zwitterion  (intracellular)
   Genes: Thimo_1514